Carnobacterium_maltaromaticum_A42_bc86_testmultiplegenomes (TheMEMOLab/SalmonMicrobialGenomeAtlas_SMGA): Porphyrin and chlorophyll metabolism
Organism: Carnobacterium maltaromaticum
18 reactions and 8 genes.
The model file names no subsystems; reactions are grouped by the subsystem or pathway that their identifiers have in BiGG, VMH, KEGG or MetaCyc, so a group may be only a fragment of its pathway.

reaction | equation | compartment | EC | gene rule | PMID
5 aminolevulinate hydro lyase adding 5 aminolevulinate and cyclizing porphobilinogen forming | 2 5-Amino-4-oxopentanoate => 2 H2O + H+ + Porphobilinogen | cytosol | 4.2.1.24 | unknown gene | -
porphobilinogen 4 2 carboxyethyl 3 carboxymethylpyrrol 2 ylmethyltransferase hydrolysing | H2O + 4 Porphobilinogen => 4 Ammonium + Hydroxymethylbilane | cytosol | 2.5.1.61, 4.3.1.8 | unknown gene | -
Hydroxymethylbilane hydro lyasecyclizing | Hydroxymethylbilane => H2O + Uroporphyrinogen III | cytosol | 4.2.1.75 | unknown gene | -
S adenosyl L methionine uroporphyrin III C methyltransferase | 2 S-Adenosyl-L-methionine + Uroporphyrinogen III => H+ + 2 S-Adenosyl-L-homocysteine + Dihydrosirohydrochlorin | cytosol | 2.1.1.107 | unknown gene | -
S Adenosyl L methionine uroporphyrin III C methyltransferase | NAD+ + Dihydrosirohydrochlorin => 2 H+ + NADH + Sirohydrochlorin | cytosol | 1.3.1.76 | unknown gene | -
S Adenosyl L methionine uroporphyrin III C methyltransferase | Fe2+ + Sirohydrochlorin => 2 H+ + Siroheme | cytosol | 4.99.1.4 | unknown gene | -
ATP cobIalamin Co beta adenosyltransferase | ATP + Cob(I)alamin => Inorganic triphosphate + Adenosylcobalamin | cytosol | 2.5.1.17 | Carnobacterium_maltaromaticum_A42_bc86__testmultiplegenomes.RAST.CDS.571 or Carnobacterium_maltaromaticum_A42_bc86__testmultiplegenomes.RAST.CDS.595 or Carnobacterium_maltaromaticum_A42_bc86__testmultiplegenomes.RAST.CDS.594 | -
S 4 Amino 5 oxopentanoate 4 5 aminomutase | 5-Amino-4-oxopentanoate <=> L-Glutamate 1-semialdehyde | cytosol | 5.4.3.8 | Carnobacterium_maltaromaticum_A42_bc86__testmultiplegenomes.RAST.CDS.3096 or Carnobacterium_maltaromaticum_A42_bc86__testmultiplegenomes.RAST.CDS.2522 | -
protoporphyrinogen IX oxygen oxidoreductase | 3 O2 + 2 Protoporphyrinogen IX => 6 H2O + 2 Protoporphyrin | cytosol | 1.3.3.4 | Carnobacterium_maltaromaticum_A42_bc86__testmultiplegenomes.RAST.CDS.2919 | -
protoheme ferro lyase protoporphyrin forming | Fe2+ + Protoporphyrin <=> 2 H+ + Protoheme | cytosol | 4.99.1.1 | Carnobacterium_maltaromaticum_A42_bc86__testmultiplegenomes.RAST.CDS.976 or Carnobacterium_maltaromaticum_A42_bc86__testmultiplegenomes.RAST.CDS.975 | -
protoporphyrinogen oxidase | 3 O2 + Protoporphyrinogen IX <=> 3 Hydrogen peroxide + Protoporphyrin | cytosol | 1.3.3.4 | Carnobacterium_maltaromaticum_A42_bc86__testmultiplegenomes.RAST.CDS.2919 | -
Nicotinate nucleotide dimethylbenzimidazole phospho D ribosyltransferase | Nicotinate D-ribonucleotide + 5,6-Dimethylbenzimidazole => H+ + Nicotinate + N1-(5-Phospho-alpha-D-ribosyl)-5,6-dimethylbenzimidazole | cytosol | 2.4.2.21 | unknown gene | -
R04594 | H2O + N1-(5-Phospho-alpha-D-ribosyl)-5,6-dimethylbenzimidazole => Phosphate + N1-(alpha-D-ribosyl)-5,6-dimethylbenzimidazole | cytosol | 3.1.3.73 | unknown gene | -
R05223 | N1-(alpha-D-ribosyl)-5,6-dimethylbenzimidazole + Adenosine-GDP-cobinamide => H+ + GMP + Adenosylcobalamin | cytosol | 2.7.8.26 | unknown gene | -
ATP cobIyrinic acid a c diamide Cobeta adenosyltransferase | ATP + H+ + Cob(I)yrinate a,c diamide => Inorganic triphosphate + Adenosyl cobyrinate diamide | cytosol | 2.5.1.17 | Carnobacterium_maltaromaticum_A42_bc86__testmultiplegenomes.RAST.CDS.595 or Carnobacterium_maltaromaticum_A42_bc86__testmultiplegenomes.RAST.CDS.571 or Carnobacterium_maltaromaticum_A42_bc86__testmultiplegenomes.RAST.CDS.594 | -
ATP cobinamide Cobeta adenosyltransferase | ATP + H+ + Cobinamide => Inorganic triphosphate + Adenosyl cobinamide | cytosol | 2.5.1.17 | (Carnobacterium_maltaromaticum_A42_bc86__testmultiplegenomes.RAST.CDS.571 or Carnobacterium_maltaromaticum_A42_bc86__testmultiplegenomes.RAST.CDS.595 or Carnobacterium_maltaromaticum_A42_bc86__testmultiplegenomes.RAST.CDS.594) or (Carnobacterium_maltaromaticum_A42_bc86__testmultiplegenomes.RAST.CDS.594 or Carnobacterium_maltaromaticum_A42_bc86__testmultiplegenomes.RAST.CDS.595 or Carnobacterium_maltaromaticum_A42_bc86__testmultiplegenomes.RAST.CDS.571) | -
R05221 | ATP + Adenosyl cobinamide => ADP + H+ + Adenosyl cobinamide phosphate | cytosol | 2.7.1.156 | unknown gene | -
R05222 | GTP + Adenosyl cobinamide phosphate => H+ + Diphosphate + Adenosine-GDP-cobinamide | cytosol | 2.7.7.62 | unknown gene | -